Pathway: Metabolic pathways - Eriocheir sinensis (Chinese mitten crab) (part 3 of 10)
KEGG pathway esn01100
Organism: Eriocheir sinensis (Chinese mitten crab) (Eukaryotes > Animals > other Arthropods > Crustaceans)
The steps and any description are KEGG's general ones. This genome's genes are matched to them by orthology.

[Guanine ribonucleotide biosynthesis, IMP => GDP,GTP (module M00050, complete in this genome)]
(2) Xanthosine 5'-phosphate <=> GMP. ATP + Xanthosine 5'-phosphate + Ammonia <=> AMP + Diphosphate + GMP (R01230, EC 6.3.5.2). Catalysed by GMP synthase (glutamine-hydrolysing): bur (127006188). Alternatively: ATP + Xanthosine 5'-phosphate + L-Glutamine + H2O <=> AMP + Diphosphate + GMP + L-Glutamate (R01231, EC 6.3.5.2). Catalysed by GMP synthase (glutamine-hydrolysing): bur.
(3) GMP <=> GDP. ATP + GMP <=> ADP + GDP (R00332, EC 2.7.4.8). Catalysed by guanylate kinase: 126985141.
(4) GDP <=> GTP. ATP + GDP <=> ADP + GTP (R00330, EC 2.7.4.6). Catalysed by nucleoside-diphosphate kinase: 127001780, awd, nmdyn-D7.

[Pyrimidine ribonucleotide biosynthesis, UMP => UDP/UTP,CDP/CTP (module M00052, complete in this genome)]
(1) UMP <=> UDP. ATP + UMP <=> ADP + UDP (R00158, EC 2.7.4.14). Catalysed by UMP-CMP kinase: Dak1 (127003357).
(2) UDP <=> UTP. ATP + UDP <=> ADP + UTP (R00156, EC 2.7.4.6). Catalysed by nucleoside-diphosphate kinase: 127001780, awd, nmdyn-D7.
(3) UTP <=> CTP. ATP + UTP + Ammonia <=> ADP + Orthophosphate + CTP (R00571, EC 6.3.4.2). Catalysed by CTP synthase: 127001584, 127001586. Alternatively: ATP + UTP + L-Glutamine + H2O <=> ADP + Orthophosphate + CTP + L-Glutamate (R00573, EC 6.3.4.2). Catalysed by CTP synthase: 127001584, 127001586.
(4) CTP <=> CDP. ATP + CDP <=> ADP + CTP (R00570, EC 2.7.4.6). Catalysed by nucleoside-diphosphate kinase: 127001780, awd, nmdyn-D7.

[C1-unit interconversion, eukaryotes (module M00141, complete in this genome)]
(1) Tetrahydrofolate <=> 5,10-Methylenetetrahydrofolate. 5,10-Methylenetetrahydrofolate + Glycine + H2O <=> Tetrahydrofolate + L-Serine (R00945, EC 2.1.2.1). Catalysed by glycine hydroxymethyltransferase: 126981029, Shmt (126989011).
(2) 5,10-Methylenetetrahydrofolate <=> 5,10-Methenyltetrahydrofolate. 5,10-Methylenetetrahydrofolate + NADP+ <=> 5,10-Methenyltetrahydrofolate + NADPH (R01220, EC 1.5.1.5). Catalysed by methylenetetrahydrofolate dehydrogenase (NADP+) / methenyltetrahydrofolate cyclohydrolase / formyltetrahydrofolate synthetase: pug (127009976). Alternatively: 5,10-Methylenetetrahydrofolate + NAD+ <=> 5,10-Methenyltetrahydrofolate + NADH (R01218, EC 1.5.1.15). Catalysed by methylenetetrahydrofolate dehydrogenase(NAD+) / 5,10-methenyltetrahydrofolate cyclohydrolase: Nmdmc (126985450).
(3) 5,10-Methenyltetrahydrofolate <=> 10-Formyltetrahydrofolate. 5,10-Methenyltetrahydrofolate + H2O <=> 10-Formyltetrahydrofolate + H+ (R01655, EC 3.5.4.9). Catalysed by methylenetetrahydrofolate dehydrogenase (NADP+) / methenyltetrahydrofolate cyclohydrolase / formyltetrahydrofolate synthetase: pug; methylenetetrahydrofolate dehydrogenase(NAD+) / 5,10-methenyltetrahydrofolate cyclohydrolase: Nmdmc.
(4) 10-Formyltetrahydrofolate <=> Tetrahydrofolate. Tetrahydrofolate + Formate + ATP <=> ADP + Orthophosphate + 10-Formyltetrahydrofolate (R00943, EC 6.3.4.3). Catalysed by methylenetetrahydrofolate dehydrogenase (NADP+) / methenyltetrahydrofolate cyclohydrolase / formyltetrahydrofolate synthetase: pug.

[Tyrosine degradation, tyrosine => homogentisate (module M00044, complete in this genome)]
(1) L-Tyrosine <=> 3-(4-Hydroxyphenyl)pyruvate. L-Tyrosine + 2-Oxoglutarate <=> 3-(4-Hydroxyphenyl)pyruvate + L-Glutamate (R00734, EC 2.6.1.1, 2.6.1.5). Catalysed by tyrosine aminotransferase: 126994668; aspartate aminotransferase, cytoplasmic: 126980876, 126993081; aspartate aminotransferase, mitochondrial: Got2 (126995561).
(2) 3-(4-Hydroxyphenyl)pyruvate <=> Homogentisate. 3-(4-Hydroxyphenyl)pyruvate + Oxygen <=> Homogentisate + CO2 (R02521, EC 1.13.11.27). Catalysed by 4-hydroxyphenylpyruvate dioxygenase: 127009923.
(3) Homogentisate <=> 4-Maleylacetoacetate. Homogentisate + Oxygen <=> 4-Maleylacetoacetate (R02519, EC 1.13.11.5). Catalysed by homogentisate 1,2-dioxygenase: hgo (127005503).
(4) 4-Maleylacetoacetate <=> 4-Fumarylacetoacetate (R03181, EC 5.2.1.2). Catalysed by maleylacetoacetate isomerase: 126999813.
(5) 4-Fumarylacetoacetate <=> Acetoacetate + Fumarate. Acetoacetate + Fumarate <=> 4-Fumarylacetoacetate + H2O (R01364, EC 3.7.1.2). Catalysed by fumarylacetoacetase: Faa (127007725).

[Coenzyme A biosynthesis, pantothenate => CoA (module M00120, complete in this genome)]
(1) Pantothenate <=> D-4'-Phosphopantothenate. ATP + Pantothenate <=> ADP + D-4'-Phosphopantothenate (R03018, EC 2.7.1.33). Catalysed by type II pantothenate kinase: 126992046, 126994538.
(2) D-4'-Phosphopantothenate <=> (R)-4'-Phosphopantothenoyl-L-cysteine. ATP + D-4'-Phosphopantothenate + L-Cysteine <=> AMP + Diphosphate + (R)-4'-Phosphopantothenoyl-L-cysteine (R04230, EC 6.3.2.51). Catalysed by phosphopantothenate---cysteine ligase (ATP): Ppcs (127009714).
(3) (R)-4'-Phosphopantothenoyl-L-cysteine <=> Pantetheine 4'-phosphate. (R)-4'-Phosphopantothenoyl-L-cysteine <=> Pantetheine 4'-phosphate + CO2 (R03269, EC 4.1.1.36). Catalysed by phosphopantothenoylcysteine decarboxylase: Ppcdc (127009735).
(4) Pantetheine 4'-phosphate <=> Dephospho-CoA. ATP + Pantetheine 4'-phosphate <=> Diphosphate + Dephospho-CoA (R03035, EC 2.7.7.3). Catalysed by phosphopantetheine adenylyltransferase / dephospho-CoA kinase: Ppat-Dpck (127002133).
(5) Dephospho-CoA <=> CoA. ATP + Dephospho-CoA <=> ADP + CoA (R00130, EC 2.7.1.24). Catalysed by phosphopantetheine adenylyltransferase / dephospho-CoA kinase: Ppat-Dpck.

[Sphingosine biosynthesis (module M00099, complete in this genome)]
(1) Palmitoyl-CoA <=> 3-Dehydrosphinganine. Palmitoyl-CoA + L-Serine <=> 3-Dehydrosphinganine + CoA + CO2 (R01281, EC 2.3.1.50). Catalysed by serine palmitoyltransferase: Spt-I (127006345), lace (127008785).
(2) 3-Dehydrosphinganine <=> Sphinganine. Sphinganine + NADP+ <=> 3-Dehydrosphinganine + NADPH + H+ (R02978, EC 1.1.1.102). Catalysed by 3-dehydrosphinganine reductase: Kdsr (127004903).
(3) Sphinganine <=> Dihydroceramide. Acyl-CoA + Sphinganine <=> CoA + Dihydroceramide (R06517, EC 2.3.1.291, 2.3.1.297, 2.3.1.298). Catalysed by sphingoid base N-palmitoyltransferase: 126981082, 126981083; very-long-chain ceramide synthase / ultra-long-chain ceramide synthase: 126981078.
(4) Dihydroceramide <=> N-Acylsphingosine. Dihydroceramide + 2 Ferrocytochrome b5 + Oxygen + 2 H+ <=> N-Acylsphingosine + 2 Ferricytochrome b5 + 2 H2O (R06519, EC 1.14.19.17). Catalysed by sphingolipid 4-desaturase/C4-monooxygenase: ifc (126995944).
(5) N-Acylsphingosine <=> Sphingosine. N-Acylsphingosine + H2O <=> Fatty acid + Sphingosine (R01494, EC 3.5.1.23). Catalysed by alkaline ceramidase: bwa (127006195); acid ceramidase: 126995407, 126997532; neutral ceramidase: CDase (126980842).

[N-glycan precursor trimming (module M00073, complete in this genome)]
(1) (Glc)3 (GlcNAc)2 (Man)9 (Asn)1 <=> (Glc)2 (GlcNAc)2 (Man)9 (Asn)1. H2O + G00009 <=> beta-D-Glucose + G00171 (R05979, EC 3.2.1.106). Catalysed by mannosyl-oligosaccharide glucosidase: GCS1 (126982391).
(2) (Glc)2 (GlcNAc)2 (Man)9 (Asn)1 <=> (Glc)1 (GlcNAc)2 (Man)9 (Asn)1. H2O + G00171 <=> D-Glucose + G00010 (R05980, EC 3.2.1.207). Catalysed by mannosyl-oligosaccharide alpha-1,3-glucosidase: GCS2alpha (127007499).
(3) (Glc)1 (GlcNAc)2 (Man)9 (Asn)1 <=> (GlcNAc)2 (Man)9 (Asn)1. H2O + G00010 <=> D-Glucose + G00011 (R05981, EC 3.2.1.207). Catalysed by mannosyl-oligosaccharide alpha-1,3-glucosidase: GCS2alpha.
(4) (GlcNAc)2 (Man)9 (Asn)1 <=> (GlcNAc)2 (Man)8 (Asn)1. H2O + G00011 <=> D-Mannose + G10694 (R06722, EC 3.2.1.209). Catalysed by endoplasmic reticulum Man9GlcNAc2 1,2-alpha-mannosidase: alpha-Man-Ib (127008424).
(5) (GlcNAc)2 (Man)8 (Asn)1 <=> (GlcNAc)2 (Man)5 (Asn)1. G10694 + 3 H2O <=> G00012 + 3 D-Mannose (R12479, EC 3.2.1.113). Catalysed by mannosyl-oligosaccharide alpha-1,2-mannosidase: alpha-Man-Ia (126995423).

[Keratan sulfate degradation (module M00079, complete in this genome)]
(1) Keratan sulfate <=> (Gal)2 (GlcNAc)2 (S)3. Reaction R07805. No gene is listed for this step.
(2) (Gal)2 (GlcNAc)2 (S)3 <=> (Gal)2 (GlcNAc)2 (S)2. G01945 + H2O <=> G01977 + Sulfate (R07806, EC 3.1.6.4). Catalysed by N-acetylgalactosamine-6-sulfatase: 126998113.
(3) (Gal)2 (GlcNAc)2 (S)2 <=> (Gal)1 (GlcNAc)2 (S)2. G01977 + H2O <=> G13073 + D-Galactose (R07807, EC 3.2.1.23). Catalysed by beta-galactosidase: 127004953.
(4) (Gal)1 (GlcNAc)2 (S)2 <=> (Gal)1 (GlcNAc)2 (S)1. G13073 + H2O <=> G13074 + Sulfate (R07808, EC 3.1.6.14). Catalysed by N-acetylglucosamine-6-sulfatase: 126987476.
(5) (Gal)1 (GlcNAc)2 (S)1 <=> (Gal)1 (GlcNAc)1 (S)1. G13074 + H2O <=> G01391 + N-Acetyl-D-glucosamine (R07809, EC 3.2.1.52). Catalysed by hexosaminidase: 126981623, 126981624, 126981725, 126984238, 126984363, 126991198, 126995477, 127001653, 127007400, 127009228.
  Alternative to steps 4-5: (Gal)1 (GlcNAc)2 (S)2 <=> (Gal)1 (GlcNAc)1 (S)1. G13073 + H2O <=> G01391 + N-Acetyl-D-glucosamine 6-sulfate (R07810, EC 3.2.1.52). Catalysed by hexosaminidase: 126981623, 126981624, 126981725, 126984238, 126984363, 126991198, 126995477, 127001653, 127007400, 127009228.

[Guanine ribonucleotide degradation, GMP => Urate (module M00959, complete in this genome)]
(1) GMP <=> Guanosine. GMP + H2O <=> Guanosine + Orthophosphate (R01227, EC 3.1.3.5). Catalysed by 5'-nucleotidase: 126992407, 127007274, Nt5b; 5'-nucleotidase: 127007236, 127007238.
(2) Guanosine <=> Guanine. Guanosine + Orthophosphate <=> Guanine + alpha-D-Ribose 1-phosphate (R02147, EC 2.4.2.1). Catalysed by purine-nucleoside phosphorylase: 126996011.
(3) Guanine <=> Xanthine. Guanine + H2O <=> Xanthine + Ammonia (R01676, EC 3.5.4.3). Catalysed by guanine deaminase: DhpD (127005086).
(4) Xanthine <=> Urate. Reaction R02103 (126980375, 126984540, 126993215, 127001981), as in step 7 of module M00958. Alternatively: Reaction R02107 (126980375, 126984540, 126993215, 127001981), as in step 7 of module M00958.

[Methionine degradation (module M00035, complete in this genome)]
(1) L-Methionine <=> S-Adenosyl-L-methionine. Reaction R00177 (Sam-S, 127008701), as in step 1 of module M00034.
(2) S-Adenosyl-L-methionine <=> S-Adenosyl-L-homocysteine. S-Adenosyl-L-methionine + DNA cytosine <=> S-Adenosyl-L-homocysteine + 5-Methylcytosine in DNA (R04858, EC 2.1.1.37). Catalysed by DNA (cytosine-5)-methyltransferase 1: 127003541; DNA (cytosine-5)-methyltransferase 3: 126996927.
(3) S-Adenosyl-L-homocysteine <=> L-Homocysteine. S-Adenosyl-L-homocysteine + H2O <=> Adenosine + L-Homocysteine (R00192, EC 3.13.2.1). Catalysed by adenosylhomocysteinase: Ahcy (127002678), 127008262.
(4) L-Serine + L-Homocysteine <=> L-Cystathionine. L-Serine + L-Homocysteine <=> L-Cystathionine + H2O (R01290, EC 4.2.1.22). Catalysed by cystathionine beta-synthase: 127001693.

[Adenine ribonucleotide biosynthesis, IMP => ADP,ATP (module M00049, complete in this genome)]
(1) IMP <=> N6-(1,2-Dicarboxyethyl)-AMP. GTP + IMP + L-Aspartate <=> GDP + Orthophosphate + N6-(1,2-Dicarboxyethyl)-AMP (R01135, EC 6.3.4.4). Catalysed by adenylosuccinate synthase: Adss (126981309).
(2) N6-(1,2-Dicarboxyethyl)-AMP <=> AMP. N6-(1,2-Dicarboxyethyl)-AMP <=> Fumarate + AMP (R01083, EC 4.3.2.2). Catalysed by adenylosuccinate lyase: Adsl.
(3) AMP => ADP. ATP + AMP <=> 2 ADP (R00127, EC 2.7.4.3). Catalysed by adenylate kinase: Ak2 (126998020), Ak1 (127005428); adenylate kinase: Ak6 (127003011). Alternatively: Nucleoside triphosphate + AMP <=> NDP + ADP (R00333, EC 2.7.4.10). Catalysed by nucleoside-triphosphate--adenylate kinase: Ak3 (127006639).
(4) ADP <=> ATP. ATP + NDP <=> ADP + Nucleoside triphosphate (R00331, EC 2.7.4.6). Catalysed by nucleoside-diphosphate kinase: 127001780, awd, nmdyn-D7.

[Inositol phosphate metabolism, PI=> PIP2 => Ins(1,4,5)P3 => Ins(1,3,4,5)P4 (module M00130, complete in this genome)]
(1) 1-Phosphatidyl-D-myo-inositol <=> 1-Phosphatidyl-1D-myo-inositol 4-phosphate. ATP + 1-Phosphatidyl-D-myo-inositol <=> ADP + 1-Phosphatidyl-1D-myo-inositol 4-phosphate (R03361, EC 2.7.1.67). Catalysed by phosphatidylinositol 4-kinase A: Pi4KIIIalpha (127001590); phosphatidylinositol 4-kinase type 2: Pi4KIIalpha (126998658); phosphatidylinositol 4-kinase B: fwd (126997030).
(2) 1-Phosphatidyl-1D-myo-inositol 4-phosphate <=> 1-Phosphatidyl-D-myo-inositol 4,5-bisphosphate. ATP + 1-Phosphatidyl-1D-myo-inositol 4-phosphate <=> ADP + 1-Phosphatidyl-D-myo-inositol 4,5-bisphosphate (R03469, EC 2.7.1.68). Catalysed by 1-phosphatidylinositol-4-phosphate 5-kinase: 126981546.
(3) 1-Phosphatidyl-D-myo-inositol 4,5-bisphosphate <=> D-myo-Inositol 1,4,5-trisphosphate. 1-Phosphatidyl-D-myo-inositol 4,5-bisphosphate + H2O <=> D-myo-Inositol 1,4,5-trisphosphate + 1,2-Diacyl-sn-glycerol (R03435, EC 3.1.4.11). Catalysed by phosphatidylinositol phospholipase C, gamma-1: sl (126998501); phosphatidylinositol phospholipase C, delta: 126989023; phosphatidylinositol phospholipase C, beta: norpA (126992735), Plc21C (127002705).
(4) D-myo-Inositol 1,4,5-trisphosphate <=> 1D-myo-Inositol 1,3,4,5-tetrakisphosphate. ATP + D-myo-Inositol 1,4,5-trisphosphate <=> ADP + 1D-myo-Inositol 1,3,4,5-tetrakisphosphate (R03433, EC 2.7.1.127). Catalysed by 1D-myo-inositol-triphosphate 3-kinase: 126995580, IP3K1 (127007793).

[Glycosaminoglycan biosynthesis, linkage tetrasaccharide (module M00057, complete in this genome)]
(1) [Protein]-L-serine <=> (Xyl)1 (Ser)1. UDP-D-xylose + [Protein]-L-serine <=> UDP + G00154 (R05925, EC 2.4.2.26). Catalysed by protein xylosyltransferase: oxt (127002119).
(2) (Xyl)1 (Ser)1 <=> (Gal)1 (Xyl)1 (Ser)1. UDP-D-galactose + G00154 <=> UDP + G00155 (R05926, EC 2.4.1.133). Catalysed by xylosylprotein 4-beta-galactosyltransferase: beta4GalT7 (126982452).
(3) (Gal)1 (Xyl)1 (Ser)1 <=> (Gal)2 (Xyl)1 (Ser)1. UDP-D-galactose + G00155 <=> UDP + G00156 (R05927, EC 2.4.1.134). Catalysed by galactosylxylosylprotein 3-beta-galactosyltransferase: 127000022.
(4) (Gal)2 (Xyl)1 (Ser)1 <=> (Gal)2 (GlcA)1 (Xyl)1 (Ser)1. UDP-D-glucuronate + G00156 <=> UDP + G00157 (R05928, EC 2.4.1.135). Catalysed by galactosylgalactosylxylosylprotein 3-beta-glucuronosyltransferase 3: 126999242, GlcAT-I (127006270).

[Histidine degradation, histidine => N-formiminoglutamate => glutamate (module M00045, complete in this genome)]
(1) L-Histidine <=> Urocanate. L-Histidine <=> Urocanate + Ammonia (R01168, EC 4.3.1.3). Catalysed by histidine ammonia-lyase: 126985580.
(2) Urocanate <=> 4-Imidazolone-5-propanoate. 4-Imidazolone-5-propanoate <=> Urocanate + H2O (R02914, EC 4.2.1.49). Catalysed by urocanate hydratase: 126995488.
(3) 4-Imidazolone-5-propanoate <=> N-Formimino-L-glutamate. 4-Imidazolone-5-propanoate + H2O <=> N-Formimino-L-glutamate (R02288, EC 3.5.2.7). Catalysed by imidazolonepropionase: 126986085.
(4) N-Formimino-L-glutamate <=> N-Formyl-L-glutamate. Reaction R02286. No gene is listed for this step.
(5) N-Formyl-L-glutamate <=> L-Glutamate. Reaction R00525. No gene is listed for this step.
  Alternative to steps 4-5: N-Formimino-L-glutamate <=> L-Glutamate. 5-Formiminotetrahydrofolate + L-Glutamate <=> Tetrahydrofolate + N-Formimino-L-glutamate (R02287, EC 2.1.2.5). Catalysed by glutamate formiminotransferase / formiminotetrahydrofolate cyclodeaminase: 127005641.

[Glycine cleavage system (module M00621, complete in this genome)]
(1) Glycine + Lipoylprotein <=> [Protein]-S8-aminomethyldihydrolipoyllysine + CO2 (R03425, EC 1.4.4.2). Catalysed by glycine cleavage system P protein (glycine dehydrogenase): 126996010.
(2) [Protein]-S8-aminomethyldihydrolipoyllysine + Tetrahydrofolate <=> Dihydrolipoylprotein + 5,10-Methylenetetrahydrofolate + Ammonia (R04125, EC 2.1.2.10). Catalysed by glycine cleavage system T protein (aminomethyltransferase): 127007010.
(3) Dihydrolipoylprotein <=> Lipoylprotein. Dihydrolipoylprotein + NAD+ <=> Lipoylprotein + NADH + H+ (R03815, EC 1.8.1.4). Catalysed by dihydrolipoyl dehydrogenase: 126990517, 126997310.
(4) From the substrate of step 2: Glycine + Tetrahydrofolate <=> Ammonia + 5,10-Methylenetetrahydrofolate. Glycine + Tetrahydrofolate + NAD+ <=> 5,10-Methylenetetrahydrofolate + Ammonia + CO2 + NADH + H+ (R01221, EC 1.4.1.27). Catalysed by glycine cleavage system P protein (glycine dehydrogenase): 126996010; dihydrolipoyl dehydrogenase: 126990517, 126997310; glycine cleavage system T protein (aminomethyltransferase): 127007010; glycine cleavage system H protein: ppl (127007426).

[Galactose degradation, Leloir pathway, galactose => alpha-D-glucose-1P (module M00632, complete in this genome)]
(1) D-Galactose <=> alpha-D-Galactose (R10619, EC 5.1.3.3). Catalysed by aldose 1-epimerase: 126987881.
(2) alpha-D-Galactose <=> alpha-D-Galactose 1-phosphate. ATP + alpha-D-Galactose <=> ADP + alpha-D-Galactose 1-phosphate (R01092, EC 2.7.1.6). Catalysed by galactokinase: 126985433.
(3) alpha-D-Galactose 1-phosphate + UDP-glucose <=> UDP-alpha-D-galactose + D-Glucose 1-phosphate. UDP-glucose + alpha-D-Galactose 1-phosphate <=> D-Glucose 1-phosphate + UDP-alpha-D-galactose (R00955, EC 2.7.7.12). Catalysed by UDPglucose--hexose-1-phosphate uridylyltransferase: Galt (127007067).
(4) UDP-alpha-D-galactose <=> UDP-glucose. UDP-glucose <=> UDP-alpha-D-galactose (R00291, EC 5.1.3.2). Catalysed by UDP-glucose 4-epimerase: 126995487, Gale (127005133).

[Fatty acid biosynthesis, initiation (module M00082, complete in this genome)]
(1) Acetyl-CoA <=> Malonyl-CoA. ATP + Acetyl-CoA + HCO3- <=> ADP + Orthophosphate + Malonyl-CoA (R00742, EC 6.4.1.2). Catalysed by acetyl-CoA carboxylase / biotin carboxylase 1: ACC (126993053).
(2) Malonyl-CoA <=> Malonyl-[acyl-carrier protein]. Malonyl-CoA + Acyl-carrier protein <=> CoA + Malonyl-[acyl-carrier protein] (R01626, EC 2.3.1.39, 2.3.1.85). Catalysed by [acyl-carrier-protein] S-malonyltransferase: beg (127003572); fatty acid synthase, animal type: 126996137.
(3) From the substrate of step 1: Acetyl-CoA <=> Acetyl-[acyl-carrier protein]. Acetyl-CoA + Acyl-carrier protein <=> CoA + Acetyl-[acyl-carrier protein] (R01624, EC 2.3.1.85). Catalysed by fatty acid synthase, animal type: 126996137.
(4) Acetyl-[acyl-carrier protein] + Malonyl-[acyl-carrier protein] <=> Acetoacetyl-[acp]. Reaction R04355 (126996137, 127005047), as in step 1 of module M00083.

[Triacylglycerol biosynthesis (module M00089, complete in this genome)]
(1) sn-Glycerol 3-phosphate <=> 1-Acyl-sn-glycerol 3-phosphate. sn-Glycerol 3-phosphate + Acyl-CoA <=> 1-Acyl-sn-glycerol 3-phosphate + CoA (R00851, EC 2.3.1.15). Catalysed by glycerol-3-phosphate O-acyltransferase 1/2: mino (127007389); glycerol-3-phosphate O-acyltransferase 3/4: Gpat4 (127003367), 127007846.
(2) 1-Acyl-sn-glycerol 3-phosphate <=> Phosphatidate. Phosphatidate + CoA <=> 1-Acyl-sn-glycerol 3-phosphate + Acyl-CoA (R02241, EC 2.3.1.51). Catalysed by lysophosphatidate acyltransferase: 127002797; lysophospholipid acyltransferase 1/2: oys (126986460); lysophosphatidic acid acyltransferase / lysophosphatidylinositol acyltransferase: 127009041; lysophosphatidiate acyltransferase: 127005930.
(3) Phosphatidate <=> 1,2-Diacyl-sn-glycerol. Phosphatidate + H2O <=> 1,2-Diacyl-sn-glycerol + Orthophosphate (R02239, EC 3.1.3.4). Catalysed by phospholipid phosphatase: 126989701, 126995825; phosphatidate phosphatase LPIN: Lpin (126996596).
(4) 1,2-Diacyl-sn-glycerol <=> Triacylglycerol. Triacylglycerol + CoA <=> 1,2-Diacyl-sn-glycerol + Acyl-CoA (R02251, EC 2.3.1.20). Catalysed by diacylglycerol O-acyltransferase 1: mdy (126987157).

[UDP-GlcNAc biosynthesis, eukaryotes, Fru-6P => UDP-GlcNAc (module M00892, complete in this genome)]
(1) D-Fructose 6-phosphate <=> D-Glucosamine 6-phosphate. L-Glutamine + D-Fructose 6-phosphate <=> L-Glutamate + D-Glucosamine 6-phosphate (R00768, EC 2.6.1.16). Catalysed by glutamine---fructose-6-phosphate transaminase (isomerizing): 126981881.
(2) D-Glucosamine 6-phosphate <=> N-Acetyl-D-glucosamine 6-phosphate. Acetyl-CoA + D-Glucosamine 6-phosphate <=> CoA + N-Acetyl-D-glucosamine 6-phosphate (R02058, EC 2.3.1.4). Catalysed by glucosamine-phosphate N-acetyltransferase: Gnpnat (126983943).
(3) N-Acetyl-D-glucosamine 6-phosphate <=> N-Acetyl-alpha-D-glucosamine 1-phosphate (R08193, EC 5.4.2.3). Catalysed by phosphoacetylglucosamine mutase: 126993200, 127007424.
(4) N-Acetyl-alpha-D-glucosamine 1-phosphate <=> UDP-N-acetyl-alpha-D-glucosamine. UTP + N-Acetyl-alpha-D-glucosamine 1-phosphate <=> Diphosphate + UDP-N-acetyl-alpha-D-glucosamine (R00416, EC 2.7.7.23). Catalysed by UDP-N-acetylglucosamine/UDP-N-acetylgalactosamine diphosphorylase: mmy (126982134).

[Proline metabolism (module M00972, complete in this genome)]
(1) L-Ornithine <=> L-Glutamate 5-semialdehyde. L-Ornithine + 2-Oxoglutarate <=> L-Glutamate 5-semialdehyde + L-Glutamate (R00667, EC 2.6.1.13). Catalysed by ornithine--oxo-acid transaminase: Oat (126982236).
(2) L-Glutamate 5-semialdehyde <=> (S)-1-Pyrroline-5-carboxylate. L-Glutamate 5-semialdehyde <=> (S)-1-Pyrroline-5-carboxylate + H2O (R03314). Non-enzymatic.
(3) (S)-1-Pyrroline-5-carboxylate <=> L-Proline. L-Proline + NAD+ <=> (S)-1-Pyrroline-5-carboxylate + NADH + H+ (R01248, EC 1.5.1.2). Catalysed by pyrroline-5-carboxylate reductase: 126985276, 126985384, 127009890. Alternatively: L-Proline + NADP+ <=> (S)-1-Pyrroline-5-carboxylate + NADPH + H+ (R01251, EC 1.5.1.2). Catalysed by pyrroline-5-carboxylate reductase: 126985276, 126985384, 127009890.
(4) L-Proline <=> (S)-1-Pyrroline-5-carboxylate. L-Proline + Quinone <=> (S)-1-Pyrroline-5-carboxylate + Hydroquinone (R01253, EC 1.5.5.2). Catalysed by proline dehydrogenase: slgA (126995238).

[Serine biosynthesis, glycerate-3P => serine (module M00020, complete in this genome)]
(1) 3-Phospho-D-glycerate <=> 3-Phosphonooxypyruvate. 3-Phospho-D-glycerate + NAD+ <=> 3-Phosphonooxypyruvate + NADH + H+ (R01513, EC 1.1.1.95). Catalysed by D-3-phosphoglycerate dehydrogenase / 2-oxoglutarate reductase: 127004364.
(2) 3-Phosphonooxypyruvate <=> O-Phospho-L-serine. O-Phospho-L-serine + 2-Oxoglutarate <=> 3-Phosphonooxypyruvate + L-Glutamate (R04173, EC 2.6.1.52). Catalysed by phosphoserine aminotransferase: 126987585.
(3) O-Phospho-L-serine <=> L-Serine. O-Phospho-L-serine + H2O <=> L-Serine + Orthophosphate (R00582, EC 3.1.3.3). Catalysed by phosphoserine phosphatase: aay (126982310).

[GABA (gamma-Aminobutyrate) shunt (module M00027, complete in this genome)]
(1) L-Glutamate <=> 4-Aminobutanoate. L-Glutamate <=> 4-Aminobutanoate + CO2 (R00261, EC 4.1.1.15). Catalysed by glutamate decarboxylase: Gad1 (127008079).
(2) 4-Aminobutanoate <=> Succinate semialdehyde. 4-Aminobutanoate + 2-Oxoglutarate <=> Succinate semialdehyde + L-Glutamate (R01648, EC 2.6.1.19). Catalysed by 4-aminobutyrate aminotransferase / (S)-3-amino-2-methylpropionate transaminase: Gabat (126982636).
(3) Succinate semialdehyde <=> Succinate. Succinate semialdehyde + NAD+ + H2O <=> Succinate + NADH + H+ (R00713, EC 1.2.1.24). Catalysed by succinate-semialdehyde dehydrogenase: 126997427, 126999774.

[C10-C20 isoprenoid biosynthesis, non-plant eukaryotes (module M00367, complete in this genome)]
(1) Dimethylallyl diphosphate + Isopentenyl diphosphate <=> Geranyl diphosphate. Dimethylallyl diphosphate + Isopentenyl diphosphate <=> Diphosphate + Geranyl diphosphate (R01658, EC 2.5.1.1). Catalysed by farnesyl diphosphate synthase: 127002236, 127002260; geranylgeranyl diphosphate synthase, type III: qm (127003390).
(2) Geranyl diphosphate + Isopentenyl diphosphate <=> trans,trans-Farnesyl diphosphate. Geranyl diphosphate + Isopentenyl diphosphate <=> Diphosphate + trans,trans-Farnesyl diphosphate (R02003, EC 2.5.1.10). Catalysed by farnesyl diphosphate synthase: 127002236, 127002260; geranylgeranyl diphosphate synthase, type III: qm.
(3) trans,trans-Farnesyl diphosphate + Isopentenyl diphosphate <=> Geranylgeranyl diphosphate. trans,trans-Farnesyl diphosphate + Isopentenyl diphosphate <=> Diphosphate + Geranylgeranyl diphosphate (R02061, EC 2.5.1.29). Catalysed by geranylgeranyl diphosphate synthase, type III: qm.

[Glycosaminoglycan biosynthesis, chondroitin sulfate backbone (module M00058, complete in this genome)]
(1) (Gal)2 (GlcA)1 (Xyl)1 (Ser)1 <=> (Gal)2 (GalNAc)1 (GlcA)1 (Xyl)1 (Ser)1. UDP-N-acetyl-D-galactosamine + G00157 <=> UDP + G00158 (R05929, EC 2.4.1.174). Catalysed by chondroitin sulfate N-acetylgalactosaminyltransferase 1/2: 126981975, 126986577.
(2) (Gal)2 (GalNAc)1 (GlcA)1 (Xyl)1 (Ser)1 <=> (Gal)2 (GalNAc)1 (GlcA)2 (Xyl)1 (Ser)1. UDP-D-glucuronate + G00158 <=> UDP + G00159 (R05931, EC 2.4.1.226). Catalysed by chondroitin polymerizing factor: Chpf (127005079); chondroitin sulfate synthase: Chsy (126985069).
(3) (Gal)2 (GalNAc)1 (GlcA)2 (Xyl)1 (Ser)1 <=> (Gal)2 (GalNAc)2 (GlcA)2 (Xyl)1 (Ser)1. UDP-N-acetyl-D-galactosamine + G00159 <=> UDP + G00160 (R05932, EC 2.4.1.175). Catalysed by chondroitin polymerizing factor: Chpf; chondroitin sulfate synthase: Chsy.

[Glycosaminoglycan biosynthesis, heparan sulfate backbone (module M00059, complete in this genome)]
(1) (Gal)2 (GlcA)1 (Xyl)1 (Ser)1 <=> (Gal)2 (GlcA)1 (GlcNAc)1 (Xyl)1 (Ser)1. UDP-N-acetyl-D-glucosamine + G00157 <=> UDP + G00162 (R05930, EC 2.4.1.223). Catalysed by alpha-1,4-N-acetylglucosaminyltransferase EXTL3: botv (127000928).
(2) (Gal)2 (GlcA)1 (GlcNAc)1 (Xyl)1 (Ser)1 <=> (Gal)2 (GlcA)2 (GlcNAc)1 (Xyl)1 (Ser)1. UDP-D-glucuronate + G00162 <=> UDP + G00163 (R05935, EC 2.4.1.225). Catalysed by glucuronyl/N-acetylglucosaminyl transferase EXT1: 127005043, 127005282; glucuronyl/N-acetylglucosaminyl transferase EXT2: sotv (126984445).
(3) (Gal)2 (GlcA)2 (GlcNAc)1 (Xyl)1 (Ser)1 <=> (Gal)2 (GlcA)2 (GlcNAc)2 (Xyl)1 (Ser)1. UDP-N-acetyl-D-glucosamine + G00163 <=> UDP + G00164 (R05936, EC 2.4.1.224). Catalysed by alpha-1,4-N-acetylglucosaminyltransferase EXTL3: botv.

[Proline biosynthesis, glutamate => proline (module M00015, complete in this genome)]
(1) L-Glutamate <=> L-Glutamyl 5-phosphate. ATP + L-Glutamate <=> ADP + L-Glutamyl 5-phosphate (R00239, EC 2.7.2.11). Catalysed by delta-1-pyrroline-5-carboxylate synthetase: P5CS (126989001).
(2) L-Glutamyl 5-phosphate <=> L-Glutamate 5-semialdehyde. L-Glutamate 5-semialdehyde + Orthophosphate + NADP+ <=> L-Glutamyl 5-phosphate + NADPH + H+ (R03313, EC 1.2.1.41). Catalysed by delta-1-pyrroline-5-carboxylate synthetase: P5CS.
(3) L-Glutamate 5-semialdehyde <=> (S)-1-Pyrroline-5-carboxylate. L-Glutamate 5-semialdehyde <=> (S)-1-Pyrroline-5-carboxylate + H2O (R03314). Non-enzymatic.
(4) (S)-1-Pyrroline-5-carboxylate <=> L-Proline. Reaction R01251 (126985276, 126985384, 127009890), as in step 3 of module M00972.

[Acylglycerol degradation (module M00098, complete in this genome)]
(1) Triacylglycerol <=> 1,2-Diacyl-sn-glycerol. Triacylglycerol + H2O <=> 1,2-Diacyl-sn-glycerol + Fatty acid (R02250, EC 3.1.1.3). Catalysed by bile salt-stimulated lipase: 126987886; pancreatic triacylglycerol lipase: 126982984, 127000750; pancreatic lipase-related protein 1: 126982981, 126982983, 127009581; pancreatic lipase-related protein 2: 126986501.
(2) 1,2-Diacyl-sn-glycerol <=> 1-Acylglycerol. 1,2-Diacyl-sn-glycerol + H2O <=> 1-Acylglycerol + Fatty acid (R02687, EC 3.1.1.3). Catalysed by bile salt-stimulated lipase: 126987886; pancreatic triacylglycerol lipase: 126982984, 127000750; pancreatic lipase-related protein 1: 126982981, 126982983, 127009581; pancreatic lipase-related protein 2: 126986501.
(3) 1-Acylglycerol <=> Glycerol. 1-Acylglycerol + H2O <=> Glycerol + Fatty acid (R01351, EC 3.1.1.23). Catalysed by acylglycerol lipase: 127005508; abhydrolase domain-containing protein 16A: 126982132.

[Propanoyl-CoA metabolism, propanoyl-CoA => succinyl-CoA (module M00741, complete in this genome)]
(1) Propanoyl-CoA <=> (S)-Methylmalonyl-CoA. ATP + Propanoyl-CoA + HCO3- <=> ADP + Orthophosphate + (S)-Methylmalonyl-CoA (R01859, EC 6.4.1.3). Catalysed by propionyl-CoA carboxylase alpha subunit: 127002885; propionyl-CoA carboxylase beta subunit: 127001707.
(2) (S)-Methylmalonyl-CoA <=> (R)-Methylmalonyl-CoA. (R)-Methylmalonyl-CoA <=> (S)-Methylmalonyl-CoA (R02765, EC 5.1.99.1). Catalysed by methylmalonyl-CoA/ethylmalonyl-CoA epimerase: 126983248.
(3) (R)-Methylmalonyl-CoA <=> Succinyl-CoA (R00833, EC 5.4.99.2). Catalysed by methylmalonyl-CoA mutase: 127004769.

[UDP-Glc biosynthesis, Glc => UDP-Glc (module M00549, complete in this genome)]
(1) alpha-D-Glucose <=> alpha-D-Glucose 6-phosphate. Reaction R01786 (126989172, 127001176, Hex-A), as in step 1 of module M00001.
(2) alpha-D-Glucose 6-phosphate <=> D-Glucose 1-phosphate. D-Glucose 1-phosphate <=> alpha-D-Glucose 6-phosphate (R00959, EC 5.4.2.2). Catalysed by phosphoglucomutase: Pgm1 (127010354); phosphoglucomutase / phosphopentomutase: Pgm2a (127005421).
(3) D-Glucose 1-phosphate <=> UDP-glucose. UTP + D-Glucose 1-phosphate <=> Diphosphate + UDP-glucose (R00289, EC 2.7.7.9). Catalysed by UTP--glucose-1-phosphate uridylyltransferase: 126981733, UGP (127008622).

[Phosphatidylethanolamine (PE) biosynthesis, ethanolamine => PE (module M00092, complete in this genome)]
(1) Ethanolamine <=> Ethanolamine phosphate. ATP + Ethanolamine <=> ADP + Ethanolamine phosphate (R01468, EC 2.7.1.82). Catalysed by ethanolamine kinase: 126999694, eas (127009700); choline/ethanolamine kinase: 127005660.
(2) Ethanolamine phosphate <=> CDP-ethanolamine. CTP + Ethanolamine phosphate <=> Diphosphate + CDP-ethanolamine (R02038, EC 2.7.7.14). Catalysed by ethanolamine-phosphate cytidylyltransferase: Pect (127007745).
(3) CDP-ethanolamine <=> Phosphatidylethanolamine. CDP-ethanolamine + 1,2-Diacyl-sn-glycerol <=> CMP + Phosphatidylethanolamine (R02057, EC 2.7.8.1). Catalysed by ethanolaminephosphotransferase: bbc (126983205), 126988142.

[Glycogen biosynthesis, glucose-1P => glycogen/starch (module M00854, complete in this genome)]
(1) D-Glucose 1-phosphate <=> UDP-glucose. Reaction R00289 (126981733, UGP), as in step 3 of module M00549.
(2) UDP-glucose <=> Amylose. UDP-glucose + Amylose <=> UDP + Amylose (R00292, EC 2.4.1.11). Catalysed by glycogen synthase: GlyS (127004522); glycogenin: Gyg (126999771).
(3) From the substrate of step 1: D-Glucose 1-phosphate <=> ADP-glucose. Reaction R00948. No gene is listed for this step.
(4) ADP-glucose <=> Amylose. Reaction R02421. No gene is listed for this step.
(5) Amylose <=> Starch (R02110, EC 2.4.1.18). Catalysed by 1,4-alpha-glucan branching enzyme: 127001297, 127001604.

[Lipoic acid biosynthesis, animals and bacteria, octanoyl-ACP => dihydrolipoyl-H => dihydrolipoyl-E2 (module M00883, complete in this genome)]
(1) Octanoyl-[acp] <=> [Glycine cleavage system H]-N6-octanoyl-L-lysine. Octanoyl-[acp] + Glycine cleavage system H <=> [Glycine cleavage system H]-N6-octanoyl-L-lysine + Acyl-carrier protein (R12428, EC 2.3.1.181). Catalysed by lipoyl(octanoyl) transferase 2: Lipt2 (126998401).
(2) [Glycine cleavage system H]-N6-octanoyl-L-lysine <=> Dihydrolipoylprotein. [Glycine cleavage system H]-N6-octanoyl-L-lysine + [Fe-S] cluster scaffold protein carrying a [4Fe-4S]2+ cluster + 2 S-Adenosyl-L-methionine + 2 Reduced [2Fe-2S] ferredoxin + 8 H+ <=> Dihydrolipoylprotein + [Fe-S] cluster scaffold protein + 2 Hydrogen sulfide + 4 Fe2+ + 2 L-Methionine + 2 5'-Deoxyadenosine + 2 Oxidized [2Fe-2S] ferredoxin (R12424, EC 2.8.1.8). Catalysed by lipoyl synthase: Las (126987000).
(3) Dihydrolipoylprotein <=> Enzyme N6-(dihydrolipoyl)lysine. Dihydrolipoylprotein + Lipoyl-carrier protein E2 <=> Glycine cleavage system H + Enzyme N6-(dihydrolipoyl)lysine (R12432, EC 2.3.1.204). Catalysed by lipoyltransferase 1: Lipt1 (126983709).

[Betaine metabolism, animals, betaine => glycine (module M00974, complete in this genome)]
(1) Betaine <=> N,N-Dimethylglycine. Betaine + L-Homocysteine <=> N,N-Dimethylglycine + L-Methionine (R02821, EC 2.1.1.5). Catalysed by betaine-homocysteine S-methyltransferase: 126997661, 126997662, 127008696.
(2) N,N-Dimethylglycine <=> Sarcosine. N,N-Dimethylglycine + Tetrahydrofolate + Electron-transferring flavoprotein <=> Sarcosine + 5,10-Methylenetetrahydrofolate + Reduced electron-transferring flavoprotein (R01565, EC 1.5.8.4). Catalysed by dimethylglycine dehydrogenase: 127008694.
(3) Sarcosine <=> Glycine. Sarcosine + Tetrahydrofolate + Electron-transferring flavoprotein <=> Glycine + 5,10-Methylenetetrahydrofolate + Reduced electron-transferring flavoprotein (R00611, EC 1.5.8.3). Catalysed by sarcosine dehydrogenase: 126981425, Sardh (126986885).

[GDP-Man biosynthesis, Man => GDP-Man (module M01015, complete in this genome)]
(1) D-Mannose <=> D-Mannose 6-phosphate. ATP + D-Mannose <=> ADP + D-Mannose 6-phosphate (R01326, EC 2.7.1.1). Catalysed by hexokinase: 126989172, 127001176, Hex-A.
(2) D-Mannose 6-phosphate <=> D-Mannose 1-phosphate (R01818, EC 5.4.2.8). Catalysed by phosphomannomutase: Pmm2 (126980899).
(3) D-Mannose 1-phosphate <=> GDP-mannose. GTP + D-Mannose 1-phosphate <=> Diphosphate + GDP-mannose (R00885, EC 2.7.7.13). Catalysed by mannose-1-phosphate guanylyltransferase: Gmppb (126998578), Gmppa (127005525).
